One subsystem of EMBL GEMs Enterococcus casseliflavus EC20, a genome-scale metabolic model of Enterococcus casseliflavus EC20: 85 reactions and 41 genes.
The model file names no subsystems; reactions are grouped by the subsystem or pathway that their identifiers have in BiGG, VMH, KEGG or MetaCyc, so a group may be only a fragment of its pathway.

- 2',3'-Cyclic UMP + H2O → 3'-UMP + H+ in the periplasm. 2',3'-cyclic-nucleotide phosphodiesterase (UMP) (periplasm) (EC 3.1.4.16), encoded by WP_015510415.1.
- 3'-UMP + H2O → Phosphate + Uridine in the periplasm. 3'-nucleotidase (UMP) (periplasm) (EC 3.1.3.6), encoded by WP_015510415.1.
- 2',3'-Cyclic CMP + H2O → 3'-cmp + H+ in the periplasm. 2',3'-cyclic-nucleotide phosphodiesterase (CMP) (periplasm) (EC 3.1.4.16), encoded by WP_015510415.1.
- 3'-cmp + H2O → Cytidine + Phosphate in the periplasm. 3'-nucleotidase (CMP) (periplasm) (EC 3.1.3.6), encoded by WP_015510415.1.
- 2',3'-Cyclic AMP + H2O → 3'-AMP + H+ in the periplasm. 2',3'-cyclic-nucleotide phosphodiesterase (AMP) (periplasm) (EC 3.1.4.16), encoded by WP_015510415.1.
- 3'-AMP + H2O → Adenosine + Phosphate in the periplasm. 3'-nucleotidase (AMP) (periplasm) (EC 3.1.3.6), encoded by WP_015510415.1.
- 2',3'-Cyclic GMP + H2O → 3'-GMP + H+ in the periplasm. 2',3'-cyclic-nucleotide phosphodiesterase (GMP) (periplasm) (EC 3.1.4.16), encoded by WP_015510415.1.
- 3'-GMP + H2O → Guanosine + Phosphate in the periplasm. 3'-nucleotidase (GMP) (periplasm) (EC 3.1.3.6), encoded by WP_015510415.1.
- AMP + ATP ⇌ 2 ADP in the cytosol. Adenylate kinase (EC 2.7.4.3), encoded by P0G38_RS15845.
- AMP + GTP ⇌ ADP + GDP in the cytosol. Adentylate kinase (GTP) (EC 2.7.4.4), encoded by P0G38_RS15845.
- ATP → CAMP + Diphosphate in the cytosol. Adenylate cyclase (EC 4.6.1.1), no gene assigned.
- CAMP + H2O → AMP + H+ in the cytosol. 3',5'-cyclic-nucleotide phosphodiesterase (EC 3.1.4.53), encoded by WP_010748973.1 or WP_015508958.1 or WP_015509169.1.
- ATP + H+ + H2O → ITP + Ammonium in the cytosol. ATP amine hydrolysis (spontaneous) (EC 3.5.4.18), spontaneous (no gene).
- AMP + ITP ⇌ ADP + IDP in the cytosol. Adentylate kinase (ITP), encoded by P0G38_RS15845.
- H2O + ITP → H+ + IDP + Phosphate in the cytosol. Nucleoside-triphosphatase (ITP) (EC 3.6.1.5), encoded by WP_015510635.1.
- H2O + ITP → H+ + IMP + Diphosphate in the cytosol. Nucleoside triphosphate pyrophosphorylase (itp) (EC 3.6.1.8), encoded by WP_010748416.1.
- Cytosine + H+ + H2O → Ammonium + Uracil in the cytosol. Cytosine deaminase (EC 3.5.4.1), encoded by WP_015509254.1.
- Deoxyuridine + Phosphate ⇌ 2-Deoxy-D-ribose 1-phosphate + Uracil in the cytosol. Deoxyuridine phosphorylase (EC 2.4.2.4), encoded by deoD or WP_015508804.1 or WP_015508807.1.
- Deoxyadenosine + Phosphate ⇌ 2-Deoxy-D-ribose 1-phosphate + Adenine in the cytosol. Purine-nucleoside phosphorylase (Deoxyadenosine) (EC 2.4.2.1), encoded by deoD or WP_015508807.1.
- Deoxyguanosine + Phosphate ⇌ 2-Deoxy-D-ribose 1-phosphate + Guanine in the cytosol. Purine-nucleoside phosphorylase (Deoxyguanosine) (EC 2.4.2.4), encoded by deoD or WP_015508807.1.
- Deoxyinosine + Phosphate ⇌ 2-Deoxy-D-ribose 1-phosphate + Hypoxanthine in the cytosol. Purine-nucleoside phosphorylase (Deoxyinosine) (EC 2.4.2.4), encoded by deoD or WP_015508807.1.
- Phosphate + Thymidine ⇌ 2-Deoxy-D-ribose 1-phosphate + Thymine in the cytosol. Thymidine phosphorylase (EC 2.4.2.4), encoded by WP_015508804.1.
- Hypoxanthine + 5-Phospho-alpha-D-ribose 1-diphosphate → IMP + Diphosphate in the cytosol. Hypoxanthine phosphoribosyltransferase (Hypoxanthine) (EC 2.4.2.8), encoded by WP_005230750.1.
- Inosine + Phosphate ⇌ Hypoxanthine + Alpha-D-Ribose 1-phosphate in the cytosol. Purine-nucleoside phosphorylase (Inosine) (EC 2.4.2.15), encoded by deoD or WP_015508807.1.
- Adenosine + Phosphate ⇌ Adenine + Alpha-D-Ribose 1-phosphate in the cytosol. Purine-nucleoside phosphorylase (Adenosine) (EC 2.4.2.1), encoded by deoD or WP_015508807.1.
- Adenine + 5-Phospho-alpha-D-ribose 1-diphosphate → AMP + Diphosphate in the cytosol. Adenine phosphoribosyltransferase (EC 2.4.2.8), encoded by P0G38_RS08370 or WP_015510623.1.
- Guanosine + Phosphate ⇌ Guanine + Alpha-D-Ribose 1-phosphate in the cytosol. Purine-nucleoside phosphorylase (Guanosine) (EC 2.4.2.15), encoded by deoD or WP_015508807.1.
- Guanine + 5-Phospho-alpha-D-ribose 1-diphosphate → GMP + Diphosphate in the cytosol. Guanine phosphoribosyltransferase (EC 2.4.2.8), encoded by P0G38_RS08370 or WP_005230750.1.
- ATP + GMP ⇌ ADP + GDP in the cytosol. Guanylate kinase (GMP:ATP) (EC 2.7.4.8), encoded by gmk.
- GMP + H2O → Guanosine + Phosphate in the cytosol. 5'-nucleotidase (GMP) (EC 3.1.3.5), encoded by WP_015510415.1.
- Phosphate + Xanthosine ⇌ Alpha-D-Ribose 1-phosphate + Xanthine in the cytosol. Purine-nucleoside phosphorylase (Xanthosine) (EC 2.4.2.1), encoded by deoD or WP_015508807.1.
- Phosphate + Uridine ⇌ Alpha-D-Ribose 1-phosphate + Uracil in the cytosol. Pyrimidine-nucleoside phosphorylase (uracil) (EC 2.4.2.3), encoded by WP_015508804.1.
- 5-Phospho-alpha-D-ribose 1-diphosphate + Uracil → Diphosphate + UMP in the cytosol. Uracil phosphoribosyltransferase (EC 2.4.2.9), encoded by upp or pyrR.
- H2O + UMP → Phosphate + Uridine in the cytosol. 5'-nucleotidase (UMP) (EC 3.1.3.5), encoded by WP_015509981.1 or WP_015510415.1 or WP_015510435.1.
- ATP + Uridine → ADP + H+ + UMP in the cytosol. Uridine kinase  ATPUridine (EC 2.7.1.48), encoded by udk.
- ATP + UMP ⇌ ADP + UDP in the cytosol. UMP kinase (EC 2.7.4.4), encoded by WP_005229433.1 or cmk.
- GTP + Uridine → GDP + H+ + UMP in the cytosol. Uridine kinase (GTP:Uridine) (EC 2.7.1.48), encoded by udk.
- 5-Phospho-alpha-D-ribose 1-diphosphate + Xanthine → Diphosphate + Xanthosine 5'-phosphate in the cytosol. Xanthine phosphoribosyltransferase (EC 2.4.2.8), encoded by P0G38_RS07500.
- H2O + Xanthosine 5'-phosphate → Phosphate + Xanthosine in the cytosol. 5'-nucleotidase (XMP) (EC 3.1.3.5), encoded by WP_015510415.1.
- H2O + Xanthosine → D-Ribose + Xanthine in the cytosol. Xanthosine hydrolase (EC 3.2.2.1), encoded by WP_015510283.1.
- ATP + CMP ⇌ ADP + CDP in the cytosol. Cytidylate kinase (CMP) (EC 2.7.4.25), encoded by cmk.
- CDP + Reduced thioredoxin → DCDP + H2O + Oxidized thioredoxin in the cytosol. Ribonucleoside-diphosphate reductase (CDP) (EC 1.17.4.1), encoded by trxA or WP_015509130.1 or (nrdF and nrdE).
- ATP + DCMP ⇌ ADP + DCDP in the cytosol. Cytidylate kinase (dCMP) (EC 2.7.4.25), encoded by cmk.
- ATP + DAMP ⇌ ADP + DADP in the cytosol. Deoxyadenylate kinase (EC 2.7.4.3), encoded by P0G38_RS15845 or WP_005229364.1.
- ATP + DGMP ⇌ ADP + DGDP in the cytosol. Deoxyguanylate kinase (dGMP:ATP) (EC 2.7.4.8), encoded by gmk.
- GTP + H+ + H2O → Ammonium + XTP in the cytosol. GTP amine hydrolysis (spontaneous), spontaneous (no gene).
- H2O + XTP → H+ + Diphosphate + Xanthosine 5'-phosphate in the cytosol. Nucleoside triphosphate pyrophosphorylase (xtp) (EC 3.6.1.66), encoded by WP_010748416.1.
- ATP + UDP ⇌ ADP + UTP in the cytosol. Nucleoside-diphosphate kinase (ATP:UDP) (EC 2.7.4.6), no gene assigned.
- Reduced thioredoxin + UTP → DUTP + H2O + Oxidized thioredoxin in the cytosol. Ribonucleoside triphosphate reductase  UTP (EC 1.17.4.2), encoded by WP_010749520.1 or WP_026008043.1.
- DUTP + H2O → DUMP + H+ + Diphosphate in the cytosol. DUTP diphosphatase (EC 3.6.1.23), encoded by P0G38_RS17110.
- DUMP + H2O → Deoxyuridine + Phosphate in the cytosol. 5'-nucleotidase (dUMP) (EC 3.1.3.89), encoded by WP_010749341.1 or WP_015509981.1 or WP_015510415.1 or WP_015510435.1.
- ATP + Deoxyuridine → ADP + DUMP + H+ in the cytosol. Deoxyuridine kinase (ATP:Deoxyuridine) (EC 2.7.1.21), encoded by P0G38_RS02050.
- DUMP + 5,10-Methylenetetrahydrofolate → 7,8-Dihydrofolate + DTMP in the cytosol. Thymidylate synthase (EC 2.1.1.45), encoded by WP_010749378.1.
- ATP + DTMP ⇌ ADP + DTDP in the cytosol. DTMP kinase (EC 2.7.4.9), encoded by tmk.
- ATP + DTDP ⇌ ADP + DTTP in the cytosol. Nucleoside-diphosphate kinase (ATP:dTDP) (EC 2.7.4.6), no gene assigned.
- DTMP + H2O → Phosphate + Thymidine in the cytosol. 5'-nucleotidase (dTMP) (EC 3.1.3.89), encoded by WP_010749341.1 or WP_015509981.1 or WP_015510415.1 or WP_015510435.1.
- ATP + Thymidine → ADP + DTMP + H+ in the cytosol. Thymidine kinase (ATP:thymidine) (EC 2.7.1.21), encoded by P0G38_RS02050.
- ATP + DUMP ⇌ ADP + DUDP in the cytosol. Uridylate kinase (dUMP) (EC 2.7.4.9), encoded by WP_005229433.1 or tmk or cmk.
- ATP + H+ + Nicotinate D-ribonucleotide ⇌ Deamino-NAD+ + Diphosphate in the cytosol. Nicotinate-nucleotide adenylyltransferase (EC 2.7.7.18), encoded by WP_015509575.1.
- CMP + H2O → Cytidine + Phosphate in the cytosol. 5'-nucleotidase (CMP) (EC 3.1.3.91), encoded by WP_015510415.1.
- Cytidine + H+ + H2O → Ammonium + Uridine in the cytosol. Cytidine deaminase (EC 3.5.4.5), encoded by WP_005226837.1.
- ATP + Cytidine → ADP + CMP + H+ in the cytosol. ATP:cytidine 5'-phosphotransferase (EC 2.7.1.48), encoded by udk.
- Cytidine + GTP → CMP + GDP + H+ in the cytosol. Cytidine kinase (GTP) (EC 2.7.1.48), encoded by udk.
- DAMP + H2O → Deoxyadenosine + Phosphate in the cytosol. 5'-nucleotidase (dAMP) (EC 3.1.3.89), encoded by WP_010749341.1 or WP_015510415.1.
- Deoxyadenosine + H+ + H2O → Deoxyinosine + Ammonium in the cytosol. Deoxyadenosine deaminase (EC 3.5.4.4), encoded by WP_015510229.1.
- AMP + H2O → Adenosine + Phosphate in the cytosol. 5'-nucleotidase (AMP) (EC 3.1.3.5), encoded by WP_015510415.1.
- Adenosine + H+ + H2O → Inosine + Ammonium in the cytosol. Adenosine deaminase (EC 3.5.4.4), encoded by WP_015510229.1.
- H2O + Inosine → Hypoxanthine + D-Ribose in the cytosol. Inosine hydrolase (EC 3.2.2.8), encoded by WP_015510283.1.
- Adenosine + ATP → ADP + AMP + H+ in the cytosol. Adenosine kinase (EC 2.7.1.74), encoded by P0G38_RS15845 or WP_034870133.1.
- DGMP + H2O → Deoxyguanosine + Phosphate in the cytosol. 5'-nucleotidase (dGMP) (EC 3.1.3.89), encoded by WP_010749341.1 or WP_015510415.1.
- GTP + H2O → GDP + H+ + Phosphate in the cytosol. Nucleoside-triphosphatase (GTP) (EC 3.6.5.6), encoded by WP_015510635.1.
- CTP + H2O → CDP + H+ + Phosphate in the cytosol. Nucleoside-triphosphatase (CTP) (EC 3.6.1.5), encoded by WP_015510635.1.
- CTP + H2O → CMP + H+ + Diphosphate in the cytosol. Nucleoside triphosphate pyrophosphorylase (ctp) (EC 3.6.1.8), encoded by WP_005228661.1.
- ADP + Reduced thioredoxin → DADP + H2O + Oxidized thioredoxin in the cytosol. Ribonucleoside-diphosphate reductase (ADP) (EC 1.17.4.1), encoded by trxA or WP_015509130.1.
- GDP + Reduced thioredoxin → DGDP + H2O + Oxidized thioredoxin in the cytosol. Ribonucleoside-diphosphate reductase (GDP) (EC 1.17.4.1), encoded by trxA or WP_015509130.1 or (nrdF and nrdE).
- Reduced thioredoxin + UDP → DUDP + H2O + Oxidized thioredoxin in the cytosol. Ribonucleoside-diphosphate reductase (UDP) (EC 1.17.4.1), encoded by trxA or WP_015509130.1.
- ATP + Reduced thioredoxin → DATP + H2O + Oxidized thioredoxin in the cytosol. Ribonucleoside triphosphate reductase  ATP (EC 1.17.4.2), encoded by WP_010749520.1 or WP_026008043.1.
- DATP + H+ + H2O → DITP + Ammonium in the cytosol. DATP amine hydrolysis (spontaneous), spontaneous (no gene).
- DITP + H2O → DIMP + H+ + Diphosphate in the cytosol. Nucleoside triphosphate pyrophosphorylase (ditp) (EC 3.6.1.66), encoded by WP_010748416.1.
- DIMP + H2O → Deoxyinosine + Phosphate in the cytosol. 5'-nucleotidase (dIMP), encoded by WP_010749341.1.
- GTP + Reduced thioredoxin → DGTP + H2O + Oxidized thioredoxin in the cytosol. Ribonucleoside triphosphate reductase  GTP (EC 1.17.4.2), encoded by WP_010749520.1 or WP_026008043.1.
- CTP + Reduced thioredoxin → DCTP + H2O + Oxidized thioredoxin in the cytosol. Ribonucleoside triphosphate reductase  CTP (EC 1.17.4.2), encoded by WP_010749520.1 or WP_026008043.1.
- DCTP + H2O → DCMP + H+ + Diphosphate in the cytosol. Nucleoside triphosphate pyrophosphorylase (dctp) (EC 3.6.1.65), encoded by WP_005228661.1.
- DCMP + H2O → Deoxycytidine + Phosphate in the cytosol. 5'-nucleotidase (dCMP) (EC 3.1.3.89), encoded by WP_010749341.1 or WP_015510415.1.
- Deoxycytidine + H+ + H2O → Deoxyuridine + Ammonium in the cytosol. Deoxycytidine deaminase (EC 3.5.4.5), encoded by WP_005226837.1.

Subsystem: Nucleotide Salvage Pathway